Path2Models BMID000000140859: Biosynthesis of ansamycins
Organism: Tannerella forsythia (strain ATCC 43037 / JCM 10827 / FDC 338)
1 reaction and 1 gene.
The model assigns no subsystems; reactions are grouped by the KEGG pathway of their KEGG reaction, so a group may be only a fragment of its pathway. Arrows are two-way because the pipeline did not curate directions.

reaction | equation | compartment | EC | gene rule | PMID
MNXR60191_i: sedoheptulose-7-phosphate:D-glyceraldehyde-3-phosphate glycolaldehydetransferase | sedoheptulose 7-phosphate(2-) + 1-deoxy-1-imino-D-erythrose 4-phosphate <-> 3-amino-3-deoxy-D-fructose 6-phosphate + D-ribose 5-phosphate | intracellular | 2.2.1.-, 2.2.1.1 | BFO_RS01865 | -